Pentose and glucuronate interconversions in Nocardia terpenica
Subsystem of 455432.5 (emmamglass/ProbioticsAndWomensHealth), a genome-scale metabolic model of Nocardia terpenica. It holds 13 reactions and 25 genes.
The model file names no subsystems; reactions are grouped by the subsystem or pathway that their identifiers have in BiGG, VMH, KEGG or MetaCyc, so a group may be only a fragment of its pathway.
Gene identifiers with a prefix, such as ypa:YPA_1997, appear to be sequence matches in KEGG and can belong to other species.

reaction | equation | compartment | EC | gene rule | PMID
rxn37675_c: 2,3-cis-polyol(DPN) dehydrogenase (C3-5) | Xylitol + NAD <=> NADH + H+ + D-Lyxulose | cytosol | 1.1.1.9 | ypa:YPA_1997 | -
rxn32122_c: Xylulokinase | D-Lyxulose + ATP <=> D-Xylulose5-phosphate + ADP + H+ | cytosol | 2.7.1.17 | ntp:CRH09_14845 or ntp:CRH09_23215 or ntp:CRH09_19505 or ntp:CRH09_10255 | -
rxn04941_c: D-arabinitol:NADP+ oxidoreductase | NADP + D-Lyxitol <=> NADPH + H+ + D-Lyxulose | cytosol | 1.1.1.287 | iag:Igag_0313 or src:M271_42350 | -
rxn38835_c: D-xylose aldose-ketose-isomerase | alpha-D-Xylose <=> D-Lyxulose | cytosol | 5.3.1.5 | ntp:CRH09_31310 | -
rxn00196_c: 2,5-dioxopentanoate:NADP+ 5-oxidoreductase | 2,5-Dioxopentanoate + H2O + NADP <=> NADPH + 2-Oxoglutarate + 2 H+ | cytosol | 1.2.1.26, 1.2.1.3 | ntp:CRH09_02435 or ntp:CRH09_06500 or cgd:CR3_4330 or ntp:CRH09_05255 or ntp:CRH09_19545 | -
rxn38117_c: GALU | UTP + Glucose-1-phosphate <=> PPi + UDP-glucose | cytosol | 2.7.7.9 | dao:Desac_2149 or ntp:CRH09_35450 or ntp:CRH09_12770 | -
rxn01124_c: 2-Dehydro-3-deoxy-D-gluconate:NAD+ 5-oxidoreductase | 2-keto-3-deoxygluconate + NAD <=> 2,5-Diketo-3-deoxy-D-gluconate + NADH + H+ | cytosol | 1.1.1.125, 1.1.1.127 | mtea:DK419_01510 or mgi:Mflv_1263 or gme:Gmet_2206 or siw:GH266_14560 or tmo:TMO_a0465 | -
rxn15188_c: D-xylose:NADP+ 1-oxidoreductase | beta-D-Xylose + NADP <=> D-Xylonolactone + NADPH + H+ | cytosol | 1.1.1.179 | hvo:HVO_B0029 | -
rxn15186_c: D-xylose:NAD+ 1-oxidoreductase | NAD + beta-D-Xylose <=> NADH + H+ + D-Xylonolactone | cytosol | 1.1.1.121 | hvo:HVO_B0029 | -
rxn15661_c: D-arabinitol:NADP+ oxidoreductase | D-Lyxitol + NADP <=> alpha-D-Ribulose + NADPH + H+ | cytosol | 1.1.1.287 | iag:Igag_0313 or src:M271_42350 | -
rxn33862_c: Ribulose Phosphate 3 Epimerase | L-ribulose-5-phosphate <=> L-Xylulose 5-phosphate | cytosol | 5.-.-.-, 5.1.3.1, 5.1.3.22 | alo:CRK59494 | -
rxn01775_c: D-Mannonate:NAD+ 5-oxidoreductase | D-Mannonate + NAD <=> D-Fructuronate + NADH + H+ | cytosol | 1.1.1.57 | ntp:CRH09_31765 | -
rxn01857_c: D-Altronate:NAD+ 3-oxidoreductase | D-Altronate + NAD <=> D-Tagaturonate + NADH + H+ | cytosol | 1.1.1.58 | sbu:SpiBuddy_3010 | -